JX_bin_39_pep (JianfengLiu1/Biohydrogen_GEMs_iMeta): Pyrimidine metabolism
Organism: an organism or community that the file does not name
4 reactions and 2 genes.
The model file names no subsystems; reactions are grouped by the subsystem or pathway that their identifiers have in BiGG, VMH, KEGG or MetaCyc, so a group may be only a fragment of its pathway.

1. DCMP deaminase (DCMPDA), EC 3.5.4.12
   DCMP + H2O + H+ -> DUMP + Ammonium  (cytosol)
   Genes: JX_bin_39_GM000233

2. Thymidylate synthase (FAD dependent) (TMDS3), EC 2.1.1.148
   DUMP + H+ + 5,10-Methylenetetrahydrofolate + NADPH -> DTMP + NADP+ + 5,6,7,8-Tetrahydrofolate  (cytosol)

3. Pyrimidine-nucleoside phosphorylase (cytosine) (PYNP1), EC 2.4.2.2
   Cytosine + Alpha-D-Ribose 1-phosphate <-> Cytidine + Phosphate  (cytosol)
   Genes: JX_bin_39_GM000563

4. DUTP:cytidine 5'-phosphotransferase (DUTCP), EC 2.7.1.48
   Cytidine + DUTP <-> CMP + DUDP + H+  (cytosol)